# Biosynthesis of secondary metabolites - Chryseobacterium sp. IHB B 17019 (part 2 of 2)
KEGG pathway cih01110
Organism: Chryseobacterium sp. IHB B 17019 (Prokaryotes > Bacteria > Bacteroidota > Chryseobacterium)
The steps and any description are KEGG's general ones. This genome's genes are matched to them by orthology.

## Further reactions
  Propanoyl-CoA + Acetyl-CoA <=> 2-Methylacetoacetyl-CoA. Propanoyl-CoA + Acetyl-CoA <=> CoA + 2-Methylacetoacetyl-CoA (R00927, EC 2.3.1.16). Catalysed by acetyl-CoA acyltransferase: ATE47_06785.
  cis-beta-D-Glucosyl-2-hydroxycinnamate <=> cis-2-Hydroxycinnamate. cis-beta-D-Glucosyl-2-hydroxycinnamate + H2O <=> cis-2-Hydroxycinnamate + D-Glucose (R04998, EC 3.2.1.21). Catalysed by beta-glucosidase: ATE47_03245, ATE47_06445, ATE47_09250, ATE47_09550, ATE47_09720.
  Malonyl-CoA <=> Dodecanoyl-[acyl-carrier protein]. Malonyl-CoA + Acetyl-CoA <=> Dodecanoyl-[acyl-carrier protein] (R11671). Catalysed by 3-oxoacyl-[acyl-carrier protein] reductase: ATE47_17005, ATE47_18455; enoyl-[acyl-carrier protein] reductase I: ATE47_06460; [acyl-carrier-protein] S-malonyltransferase: ATE47_15405.
  L-Aspartate <=> Oxaloacetate. L-Aspartate + 2-Oxoglutarate <=> Oxaloacetate + L-Glutamate (R00355, EC 2.6.1.1). Catalysed by aspartate aminotransferase: ATE47_06380, ATE47_07735, ATE47_12010.
  Oxaloacetate <=> Phosphoenolpyruvate. ATP + Oxaloacetate <=> ADP + Phosphoenolpyruvate + CO2 (R00341, EC 4.1.1.49). Catalysed by phosphoenolpyruvate carboxykinase (ATP): ATE47_15395.
  Pyruvate <=> Phosphoenolpyruvate. ATP + Pyruvate <=> ADP + Phosphoenolpyruvate (R00200, EC 2.7.1.40). Catalysed by pyruvate kinase: ATE47_13285.
  Pyruvate <=> Acetyl-CoA. Pyruvate + CoA + NAD+ <=> Acetyl-CoA + CO2 + NADH + H+ (R00209, EC 1.2.1.104). Catalysed by pyruvate dehydrogenase E1 component subunit alpha: ATE47_06655; pyruvate dehydrogenase E1 component subunit beta: ATE47_11670; dihydrolipoyl dehydrogenase: ATE47_08430, ATE47_09540; pyruvate dehydrogenase E2 component (dihydrolipoyllysine-residue acetyltransferase): ATE47_06660.
  Sinapyl alcohol <=> Syringyl lignin (R03919, EC 1.11.1.21). Catalysed by catalase-peroxidase: ATE47_11960.
  L-Tyrosine <=> 3-(4-Hydroxyphenyl)pyruvate. L-Tyrosine + 2-Oxoglutarate <=> 3-(4-Hydroxyphenyl)pyruvate + L-Glutamate (R00734, EC 2.6.1.1). Catalysed by aspartate aminotransferase: ATE47_06380, ATE47_07735, ATE47_12010.
  Coniferyl alcohol <=> Guaiacyl lignin (R02596, EC 1.11.1.21). Catalysed by catalase-peroxidase: ATE47_11960.
  4-Coumaryl alcohol <=> p-Hydroxyphenyl lignin (R04007, EC 1.11.1.21). Catalysed by catalase-peroxidase: ATE47_11960.
  Dimethylallyl diphosphate <=> tRNA containing 6-isopentenyladenosine. Dimethylallyl diphosphate + tRNA adenine <=> Diphosphate + tRNA containing 6-isopentenyladenosine (R01122, EC 2.5.1.75). Catalysed by tRNA dimethylallyltransferase: ATE47_12210.
  Menaquinone <=> Menaquinol. Menaquinone + H+ + NADH <=> Menaquinol + NAD+ (R02964, EC 1.6.5.2). Catalysed by NAD(P)H dehydrogenase (quinone): ATE47_03145.
  Phylloquinol <=> Phylloquinone. Phylloquinone + NADH + H+ <=> Phylloquinol + NAD+ (R03816, EC 1.6.5.2). Catalysed by NAD(P)H dehydrogenase (quinone): ATE47_03145.
  L-Histidine <=> Histamine. L-Histidine <=> Histamine + CO2 (R01167, EC 4.1.1.22). Catalysed by histidine decarboxylase: ATE47_09455.
  2-Oxoglutarate <=> Succinyl-CoA. 2-Oxoglutarate + CoA + NAD+ <=> Succinyl-CoA + CO2 + NADH + H+ (R08549, EC 1.2.1.105). Catalysed by 2-oxoglutarate dehydrogenase E1 component: ATE47_08220; dihydrolipoyl dehydrogenase: ATE47_08430, ATE47_09540; 2-oxoglutarate dehydrogenase E2 component (dihydrolipoamide succinyltransferase): ATE47_08165, ATE47_08215.
  Uroporphyrinogen I <=> Coproporphyrinogen I. Uroporphyrinogen I <=> Coproporphyrinogen I + 4 CO2 (R04972, EC 4.1.1.37). Catalysed by uroporphyrinogen decarboxylase: hemE.
  Protoporphyrin <=> Magnesium protoporphyrin. ATP + Protoporphyrin + Magnesium cation + H2O <=> ADP + Orthophosphate + Magnesium protoporphyrin + 2 H+ (R03877, EC 6.6.1.1). Catalysed by magnesium chelatase subunit I: ATE47_00045.
  3-Phospho-D-glycerate <=> 3-Phospho-D-glyceroyl phosphate. ATP + 3-Phospho-D-glycerate <=> ADP + 3-Phospho-D-glyceroyl phosphate (R01512, EC 2.7.2.3). Catalysed by phosphoglycerate kinase: pgk (ATE47_17055).
  3-Phospho-D-glycerate <=> 3-Phosphonooxypyruvate. 3-Phospho-D-glycerate + NAD+ <=> 3-Phosphonooxypyruvate + NADH + H+ (R01513, EC 1.1.1.95). Catalysed by D-3-phosphoglycerate dehydrogenase / 2-oxoglutarate reductase: ATE47_04995, ATE47_06330, ATE47_18310.
  L-Serine <=> Pyruvate. L-Serine <=> Pyruvate + Ammonia (R00220, EC 4.3.1.17). Catalysed by L-serine dehydratase: ATE47_03710.
  O-Phospho-L-serine <=> 3-Phosphonooxypyruvate. O-Phospho-L-serine + 2-Oxoglutarate <=> 3-Phosphonooxypyruvate + L-Glutamate (R04173, EC 2.6.1.52). Catalysed by phosphoserine aminotransferase: ATE47_06335.
  L-Serine <=> L-Cysteine. L-Serine + Hydrogen sulfide <=> L-Cysteine + H2O (R00891, EC 4.2.1.22). Catalysed by cystathionine beta-synthase: ATE47_07660, ATE47_10540.
  L-Serine <=> L-Cystathionine. L-Serine + L-Homocysteine <=> L-Cystathionine + H2O (R01290, EC 4.2.1.22). Catalysed by cystathionine beta-synthase: ATE47_07660, ATE47_10540.
  L-Cystathionine <=> L-Cysteine. L-Cystathionine + H2O <=> L-Cysteine + Ammonia + 2-Oxobutanoate (R01001, EC 4.4.1.1). Catalysed by cystathionine gamma-lyase: ATE47_10755.
  L-Homocysteine <=> L-Methionine. 5-Methyltetrahydrofolate + L-Homocysteine <=> Tetrahydrofolate + L-Methionine (R00946, EC 2.1.1.13). Catalysed by 5-methyltetrahydrofolate--homocysteine methyltransferase: ATE47_14655, ATE47_14665.
  2-Oxo-5-methylthiopentanoic acid <=> Homomethionine. 2-Oxo-5-methylthiopentanoic acid + L-Amino acid <=> Homomethionine + 2-Oxo acid (R08622, EC 2.6.1.-). Catalysed by branched-chain amino acid aminotransferase: ATE47_06275.
  2-Phospho-D-glycerate <=> Phosphoenolpyruvate. 2-Phospho-D-glycerate <=> Phosphoenolpyruvate + H2O (R00658, EC 4.2.1.11). Catalysed by enolase 1/2/3: eno (ATE47_14885).
  2-Phospho-D-glycerate <=> 3-Phospho-D-glycerate (R01518, EC 5.4.2.12). Catalysed by 2,3-bisphosphoglycerate-independent phosphoglycerate mutase: ATE47_06505.
  Ammonia <=> L-Glutamine. L-Glutamine + H2O <=> L-Glutamate + Ammonia (R00256, EC 6.3.5.5). Catalysed by carbamoyl-phosphate synthase large subunit: ATE47_05410; carbamoyl-phosphate synthase small subunit: ATE47_05400.
  L-Proline <=> (S)-1-Pyrroline-5-carboxylate. L-Proline + Quinone <=> (S)-1-Pyrroline-5-carboxylate + Hydroquinone (R01253, EC 1.5.5.2). Catalysed by proline dehydrogenase: ATE47_07900.
  ATP + Glycerol <=> ADP + sn-Glycerol 3-phosphate (R00847, EC 2.7.1.30). Catalysed by glycerol kinase: glpK (ATE47_15075).
  CDP-diacylglycerol <=> Phosphatidylserine. CDP-diacylglycerol + L-Serine <=> CMP + Phosphatidylserine (R01800, EC 2.7.8.8). Catalysed by CDP-diacylglycerol---serine O-phosphatidyltransferase: ATE47_11690.
  Phosphatidylserine <=> Phosphatidylethanolamine. Phosphatidylserine <=> Phosphatidylethanolamine + CO2 (R02055, EC 4.1.1.65). Catalysed by phosphatidylserine decarboxylase: ATE47_15890.
  Phosphatidate <=> CDP-diacylglycerol. CTP + Phosphatidate <=> Diphosphate + CDP-diacylglycerol (R01799, EC 2.7.7.41). Catalysed by phosphatidate cytidylyltransferase: ATE47_15895.
  Phosphatidate <=> 1-Acyl-sn-glycerol 3-phosphate. Phosphatidate + CoA <=> 1-Acyl-sn-glycerol 3-phosphate + Acyl-CoA (R02241, EC 2.3.1.51). Catalysed by 1-acyl-sn-glycerol-3-phosphate acyltransferase: ATE47_14100.
  ADP <=> ATP. ATP + NDP <=> ADP + Nucleoside triphosphate (R00331, EC 2.7.4.6). Catalysed by nucleoside-diphosphate kinase: ATE47_06235.
  L-Ornithine <=> L-Glutamate 5-semialdehyde. L-Ornithine + 2-Oxoglutarate <=> L-Glutamate 5-semialdehyde + L-Glutamate (R00667, EC 2.6.1.13). Catalysed by ornithine--oxo-acid transaminase: rocD (ATE47_13685).
  S-Adenosylmethioninamine + Putrescine <=> Spermidine. S-Adenosylmethioninamine + Putrescine <=> 5'-Methylthioadenosine + Spermidine (R01920, EC 2.5.1.16). Catalysed by spermidine synthase: ATE47_14825.
  sn-Glycerol 3-phosphate <=> Glycerone phosphate. sn-Glycerol 3-phosphate + NAD+ <=> Glycerone phosphate + NADH + H+ (R00842, EC 1.1.1.94). Catalysed by glycerol-3-phosphate dehydrogenase (NAD(P)+): ATE47_00765.
  sn-Glycerol 3-phosphate <=> Glycerone phosphate. sn-Glycerol 3-phosphate + NADP+ <=> Glycerone phosphate + NADPH + H+ (R00844, EC 1.1.1.94). Catalysed by glycerol-3-phosphate dehydrogenase (NAD(P)+): ATE47_00765.
  sn-Glycerol 3-phosphate <=> Glycerone phosphate. sn-Glycerol 3-phosphate + FAD <=> Glycerone phosphate + FADH2 (R00848, EC 1.1.5.3). Catalysed by glycerol-3-phosphate dehydrogenase: ATE47_15070.
  D-Ribulose 5-phosphate <=> D-Xylulose 5-phosphate (R01529, EC 5.1.3.1). Catalysed by ribulose-phosphate 3-epimerase: ATE47_06250.
  2-Polyprenyl-6-methoxy-1,4-benzoquinone <=> 2-Polyprenyl-3-methyl-6-methoxy-1,4-benzoquinone. 2-Polyprenyl-6-methoxy-1,4-benzoquinone + S-Adenosyl-L-methionine <=> 2-Polyprenyl-3-methyl-6-methoxy-1,4-benzoquinone + S-Adenosyl-L-homocysteine (R08774). Catalysed by demethylmenaquinone methyltransferase / 2-methoxy-6-polyprenyl-1,4-benzoquinol methylase: ATE47_04895.
  D-Fructose 6-phosphate <=> D-Fructose 1,6-bisphosphate. ATP + D-Fructose 6-phosphate <=> ADP + D-Fructose 1,6-bisphosphate (R00756, EC 2.7.1.11). Catalysed by 6-phosphofructokinase 1: ATE47_12680; 6-phosphofructokinase 2: ATE47_10920.
  D-Fructose 1,6-bisphosphate <=> Glycerone phosphate + D-Glyceraldehyde 3-phosphate (R01068, EC 4.1.2.13). Catalysed by fructose-bisphosphate aldolase, class II: ATE47_16740.
  D-Glyceraldehyde 3-phosphate <=> Glycerone phosphate (R01015, EC 5.3.1.1). Catalysed by triosephosphate isomerase (TIM): ATE47_03785.
  D-Glyceraldehyde 3-phosphate <=> 3-Phospho-D-glyceroyl phosphate. D-Glyceraldehyde 3-phosphate + Orthophosphate + NAD+ <=> 3-Phospho-D-glyceroyl phosphate + NADH + H+ (R01061, EC 1.2.1.12). Catalysed by glyceraldehyde 3-phosphate dehydrogenase (phosphorylating): ATE47_12685.
  D-Glyceraldehyde 3-phosphate + D-Fructose 6-phosphate <=> D-Erythrose 4-phosphate + D-Xylulose 5-phosphate. D-Fructose 6-phosphate + D-Glyceraldehyde 3-phosphate <=> D-Erythrose 4-phosphate + D-Xylulose 5-phosphate (R01067, EC 2.2.1.1). Catalysed by transketolase: ATE47_01745, ATE47_01755.
  D-Glyceraldehyde 3-phosphate + Sedoheptulose 7-phosphate <=> D-Xylulose 5-phosphate + D-Ribose 5-phosphate. Sedoheptulose 7-phosphate + D-Glyceraldehyde 3-phosphate <=> D-Ribose 5-phosphate + D-Xylulose 5-phosphate (R01641, EC 2.2.1.1). Catalysed by transketolase: ATE47_01745, ATE47_01755.
  D-Ribose 5-phosphate <=> 5-Phospho-alpha-D-ribose 1-diphosphate. ATP + D-Ribose 5-phosphate <=> AMP + 5-Phospho-alpha-D-ribose 1-diphosphate (R01049, EC 2.7.6.1). Catalysed by ribose-phosphate pyrophosphokinase: ATE47_16265.
  D-Ribose 5-phosphate <=> D-Ribulose 5-phosphate (R01056, EC 5.3.1.6). Catalysed by ribose 5-phosphate isomerase B: ATE47_17060.
  D-Glyceraldehyde 3-phosphate + Sedoheptulose 7-phosphate <=> D-Erythrose 4-phosphate + D-Fructose 6-phosphate. Sedoheptulose 7-phosphate + D-Glyceraldehyde 3-phosphate <=> D-Erythrose 4-phosphate + D-Fructose 6-phosphate (R08575, EC 2.2.1.2). Catalysed by transaldolase: ATE47_03325, ATE47_08510.
  D-Fructose 6-phosphate <=> D-Fructose 1,6-bisphosphate. D-Fructose 1,6-bisphosphate + H2O <=> D-Fructose 6-phosphate + Orthophosphate (R00762, EC 3.1.3.11). Catalysed by fructose-1,6-bisphosphatase I: ATE47_10435.
  2-Oxoadipate <=> Glutaryl-CoA. 2-Oxoadipate + CoA + NAD+ <=> Glutaryl-CoA + CO2 + NADH + H+ (R01933, EC 1.2.1.-). Catalysed by dihydrolipoyl dehydrogenase: ATE47_08430, ATE47_09540; 2-oxoglutarate dehydrogenase E2 component (dihydrolipoamide succinyltransferase): ATE47_08165, ATE47_08215.
  Glutaryl-CoA <=> Crotonoyl-CoA. Glutaryl-CoA + Electron-transferring flavoprotein <=> Crotonoyl-CoA + Reduced electron-transferring flavoprotein + CO2 (R02488, EC 1.3.8.6). Catalysed by glutaryl-CoA dehydrogenase: ATE47_06410, ATE47_17965.
  Indole <=> L-Tryptophan. L-Serine + Indole <=> L-Tryptophan + H2O (R00674, EC 4.2.1.20). Catalysed by tryptophan synthase alpha chain: ATE47_04745; tryptophan synthase beta chain: ATE47_04750.
  S-Adenosyl-L-methionine <=> S-Adenosylmethioninamine. S-Adenosyl-L-methionine + H+ <=> S-Adenosylmethioninamine + CO2 (R00178, EC 4.1.1.50). Catalysed by S-adenosylmethionine decarboxylase: ATE47_14845.
  L-Arginine <=> Urea + L-Ornithine. L-Arginine + H2O <=> L-Ornithine + Urea (R00551, EC 3.5.3.1). Catalysed by arginase: ATE47_08345.
  L-Arginine <=> Agmatine. L-Arginine <=> Agmatine + CO2 (R00566, EC 4.1.1.19). Catalysed by arginine decarboxylase: ATE47_11080.
  Agmatine <=> Putrescine. Agmatine + H2O <=> Putrescine + Urea (R01157, EC 3.5.3.11). Catalysed by agmatinase: ATE47_11070.
  Prephenate <=> 3-(4-Hydroxyphenyl)pyruvate. Prephenate + NAD+ <=> 3-(4-Hydroxyphenyl)pyruvate + CO2 + NADH + H+ (R01728, EC 1.3.1.12). Catalysed by prephenate dehydrogenase: ATE47_03715.
  Isocitrate <=> Oxalosuccinate. Isocitrate + NADP+ <=> Oxalosuccinate + NADPH + H+ (R01899, EC 1.1.1.42). Catalysed by isocitrate dehydrogenase: ATE47_08980.
  Oxalosuccinate <=> 2-Oxoglutarate. Oxalosuccinate <=> 2-Oxoglutarate + CO2 (R00268, EC 1.1.1.42). Catalysed by isocitrate dehydrogenase: ATE47_08980.
  (S)-Malate <=> Oxaloacetate. (S)-Malate + Quinone <=> Oxaloacetate + Hydroquinone (R00361, EC 1.1.5.4). Catalysed by malate dehydrogenase (quinone): ATE47_00770.
  (S)-Malate <=> Fumarate. (S)-Malate <=> Fumarate + H2O (R01082, EC 4.2.1.2). Catalysed by fumarate hydratase, class I: ATE47_17915; fumarate hydratase, class II: fumC (ATE47_17910).
  D-Glucose 1-phosphate <=> alpha-D-Glucose 6-phosphate (R00959, EC 5.4.2.2). Catalysed by phosphoglucomutase: ATE47_07745.
  alpha-D-Glucose 6-phosphate <=> beta-D-Glucose 6-phosphate (R02739, EC 5.3.1.9). Catalysed by glucose-6-phosphate isomerase: pgi (ATE47_17980).
  alpha-D-Glucose 6-phosphate <=> beta-D-Fructose 6-phosphate (R02740, EC 5.3.1.9). Catalysed by glucose-6-phosphate isomerase: pgi.
  alpha-D-Glucose 6-phosphate <=> D-Fructose 6-phosphate (R13199, EC 5.3.1.9). Catalysed by glucose-6-phosphate isomerase: pgi.
  D-Glucose 1-phosphate <=> D-Glucose 6-phosphate (R08639, EC 5.4.2.2). Catalysed by phosphoglucomutase: ATE47_07745.
  D-Glucose 6-phosphate <=> D-Glucose. ATP + D-Glucose <=> ADP + D-Glucose 6-phosphate (R00299, EC 2.7.1.2). Catalysed by glucokinase: ATE47_03675; glucokinase: ATE47_17535.
  D-Glucono-1,5-lactone <=> D-Gluconic acid. D-Glucono-1,5-lactone + H2O <=> D-Gluconic acid (R01519, EC 3.1.1.17). Catalysed by gluconolactonase: ATE47_04510.
  D-Glucose 6-phosphate <=> D-Fructose 6-phosphate (R00771, EC 5.3.1.9). Catalysed by glucose-6-phosphate isomerase: pgi.
  Starch <=> D-Glucose 1-phosphate. Starch + Orthophosphate <=> Amylose + D-Glucose 1-phosphate (R02111, EC 2.4.1.1). Catalysed by glycogen phosphorylase: ATE47_00885; 4-alpha-glucanotransferase: ATE47_14620.
  Starch <=> Maltose + Dextrin. Starch <=> Dextrin + Maltose (R02112, EC 3.2.1.1). Catalysed by alpha-amylase: ATE47_06160, ATE47_10615, ATE47_11975, ATE47_13030.
  Maltodextrin <=> Maltose. Maltodextrin + H2O <=> Maltose (R11262, EC 3.2.1.1). Catalysed by alpha-amylase: ATE47_06160, ATE47_10615, ATE47_11975, ATE47_13030.
  alpha,alpha-Trehalose <=> D-Glucose. alpha,alpha-Trehalose + H2O <=> 2 D-Glucose (R00010, EC 3.2.1.28). Catalysed by alpha,alpha-trehalase: ATE47_12160.
  L-Homoserine <=> O-Succinyl-L-homoserine. Succinyl-CoA + L-Homoserine <=> CoA + O-Succinyl-L-homoserine (R01777, EC 2.3.1.46). Catalysed by homoserine O-acetyltransferase/O-succinyltransferase: ATE47_14680.
  Succinate <=> Succinyl-CoA. ATP + Succinate + CoA <=> ADP + Orthophosphate + Succinyl-CoA (R00405, EC 6.2.1.5). Catalysed by succinyl-CoA synthetase alpha subunit: ATE47_11165; succinyl-CoA synthetase beta subunit: sucC (ATE47_12645).
  Succinate <=> Fumarate. Quinone + Succinate <=> Hydroquinone + Fumarate (R02164, EC 1.3.5.1). Catalysed by succinate dehydrogenase flavoprotein subunit: sdhA (ATE47_13380); succinate dehydrogenase iron-sulfur subunit: ATE47_13375; succinate dehydrogenase cytochrome b subunit: ATE47_02930, ATE47_13385.
  L-Threonine <=> Glycine. L-Threonine <=> Glycine + Acetaldehyde (R00751, EC 4.1.2.48). Catalysed by threonine aldolase: ATE47_07560.
  Fe-coproporphyrin III <=> Coproporphyrin III. Fe-coproporphyrin III + 2 H+ <=> Coproporphyrin III + Fe2+ (R11329, EC 4.99.1.9). Catalysed by protoporphyrin/coproporphyrin ferrochelatase: ATE47_12130.
  Aminofructose 6-phosphate <=> Iminoerythrose 4-phosphate. Aminofructose 6-phosphate + D-Ribose 5-phosphate <=> Iminoerythrose 4-phosphate + Sedoheptulose 7-phosphate (R06590, EC 2.2.1.1). Catalysed by transketolase: ATE47_01745, ATE47_01755.
  AMP <=> ADP. ATP + AMP <=> 2 ADP (R00127, EC 2.7.4.3). Catalysed by adenylate kinase: ATE47_02605.
  IMP <=> 1-(5'-Phosphoribosyl)-5-formamido-4-imidazolecarboxamide. IMP + H2O <=> 1-(5'-Phosphoribosyl)-5-formamido-4-imidazolecarboxamide (R01127, EC 3.5.4.10). Catalysed by phosphoribosylaminoimidazolecarboxamide formyltransferase / IMP cyclohydrolase: ATE47_05185.
  IMP <=> Xanthosine 5'-phosphate. IMP + NAD+ + H2O <=> Xanthosine 5'-phosphate + NADH + H+ (R01130, EC 1.1.1.205). Catalysed by IMP dehydrogenase: ATE47_13930.
  Xanthosine 5'-phosphate <=> Xanthine. Xanthosine 5'-phosphate + Diphosphate <=> Xanthine + 5-Phospho-alpha-D-ribose 1-diphosphate (R02142, EC 2.4.2.8). Catalysed by hypoxanthine phosphoribosyltransferase: ATE47_02610.
  Xanthosine 5'-phosphate <=> Xanthosine. Xanthosine 5'-phosphate + H2O <=> Xanthosine + Orthophosphate (R02719, EC 3.1.3.5). Catalysed by 5'-nucleotidase: ATE47_00815; 5'/3'-nucleotidase: ATE47_16970.
  Xanthosine <=> Xanthine. Xanthosine + Orthophosphate <=> Xanthine + alpha-D-Ribose 1-phosphate (R02297, EC 2.4.2.1). Catalysed by purine-nucleoside phosphorylase: ATE47_13015; purine-nucleoside phosphorylase: ATE47_00570.
  L-Asparagine <=> L-Aspartate. L-Asparagine + H2O <=> L-Aspartate + Ammonia (R00485, EC 3.5.1.1). Catalysed by L-asparaginase: ATE47_01670, ATE47_18810; L-asparaginase / beta-aspartyl-peptidase: ATE47_08305.
  L-Asparagine <=> L-Aspartate. ATP + L-Aspartate + L-Glutamine + H2O <=> AMP + Diphosphate + L-Asparagine + L-Glutamate (R00578, EC 6.3.5.4). Catalysed by asparagine synthase (glutamine-hydrolysing): ATE47_11285.
  5-Phosphoribosylamine <=> 5-Phospho-alpha-D-ribose 1-diphosphate. 5-Phosphoribosylamine + Diphosphate + L-Glutamate <=> L-Glutamine + 5-Phospho-alpha-D-ribose 1-diphosphate + H2O (R01072, EC 2.4.2.14). Catalysed by amidophosphoribosyltransferase: ATE47_07140.
  L-Leucine <=> 4-Methyl-2-oxopentanoate. L-Leucine + 2-Oxoglutarate <=> 4-Methyl-2-oxopentanoate + L-Glutamate (R01090, EC 2.6.1.42). Catalysed by branched-chain amino acid aminotransferase: ATE47_06275.
  alpha-D-Glucose <=> beta-D-Glucose (R01602, EC 5.1.3.3). Catalysed by aldose 1-epimerase: ATE47_03270.
  beta-D-Glucose <=> beta-D-Glucose 6-phosphate. ATP + beta-D-Glucose <=> ADP + beta-D-Glucose 6-phosphate (R01600, EC 2.7.1.2). Catalysed by glucokinase: ATE47_03675; glucokinase: ATE47_17535.
  alpha-D-Glucose <=> alpha-D-Glucose 6-phosphate. ATP + alpha-D-Glucose <=> ADP + alpha-D-Glucose 6-phosphate (R01786, EC 2.7.1.2). Catalysed by glucokinase: ATE47_03675; glucokinase: ATE47_17535.
  N-Acetylornithine <=> N-Acetyl-L-glutamate 5-semialdehyde. N-Acetylornithine + 2-Oxoglutarate <=> N-Acetyl-L-glutamate 5-semialdehyde + L-Glutamate (R02283, EC 2.6.1.11). Catalysed by acetylornithine/N-succinyldiaminopimelate aminotransferase: ATE47_11650.
  Prunasin <=> Mandelonitrile. Prunasin + H2O <=> Mandelonitrile + D-Glucose (R02558, EC 3.2.1.21). Catalysed by beta-glucosidase: ATE47_03245, ATE47_06445, ATE47_09250, ATE47_09550, ATE47_09720.
  Prunasin <=> Amygdalin. Prunasin + D-Glucose <=> Amygdalin + H2O (R02985, EC 3.2.1.21). Catalysed by beta-glucosidase: ATE47_03245, ATE47_06445, ATE47_09250, ATE47_09550, ATE47_09720.
  (S)-3-Hydroxybutanoyl-CoA <=> Crotonoyl-CoA. (S)-3-Hydroxybutanoyl-CoA <=> Crotonoyl-CoA + H2O (R03026, EC 4.2.1.150). Catalysed by short-chain-enoyl-CoA hydratase: ATE47_18345.
  5-Phosphoribosylamine <=> 5'-Phosphoribosylglycinamide. ATP + 5-Phosphoribosylamine + Glycine <=> ADP + Orthophosphate + 5'-Phosphoribosylglycinamide (R04144, EC 6.3.4.13). Catalysed by phosphoribosylamine---glycine ligase: ATE47_05190.
  5'-Phosphoribosylglycinamide <=> 5'-Phosphoribosyl-N-formylglycinamide. 10-Formyltetrahydrofolate + 5'-Phosphoribosylglycinamide <=> Tetrahydrofolate + 5'-Phosphoribosyl-N-formylglycinamide (R04325, EC 2.1.2.2). Catalysed by phosphoribosylglycinamide formyltransferase 1: ATE47_05180.
  5'-Phosphoribosyl-N-formylglycinamide <=> 2-(Formamido)-N1-(5'-phosphoribosyl)acetamidine. ATP + 5'-Phosphoribosyl-N-formylglycinamide + L-Glutamine + H2O <=> ADP + Orthophosphate + 2-(Formamido)-N1-(5'-phosphoribosyl)acetamidine + L-Glutamate (R04463, EC 6.3.5.3). Catalysed by phosphoribosylformylglycinamidine synthase: ATE47_09225.
  2-(Formamido)-N1-(5'-phosphoribosyl)acetamidine <=> Aminoimidazole ribotide. ATP + 2-(Formamido)-N1-(5'-phosphoribosyl)acetamidine <=> ADP + Orthophosphate + Aminoimidazole ribotide (R04208, EC 6.3.3.1). Catalysed by phosphoribosylformylglycinamidine cyclo-ligase: ATE47_05175.
  Aminoimidazole ribotide <=> 5-Carboxyamino-1-(5-phospho-D-ribosyl)imidazole. ATP + Aminoimidazole ribotide + HCO3- <=> ADP + Orthophosphate + 5-Carboxyamino-1-(5-phospho-D-ribosyl)imidazole (R07404, EC 6.3.4.18). Catalysed by 5-(carboxyamino)imidazole ribonucleotide synthase: ATE47_10125.
  5-Carboxyamino-1-(5-phospho-D-ribosyl)imidazole <=> 1-(5-Phospho-D-ribosyl)-5-amino-4-imidazolecarboxylate (R07405, EC 5.4.99.18). Catalysed by 5-(carboxyamino)imidazole ribonucleotide mutase: ATE47_10115.
  1-(5-Phospho-D-ribosyl)-5-amino-4-imidazolecarboxylate <=> 1-(5'-Phosphoribosyl)-5-amino-4-(N-succinocarboxamide)-imidazole. ATP + 1-(5-Phospho-D-ribosyl)-5-amino-4-imidazolecarboxylate + L-Aspartate <=> ADP + Orthophosphate + 1-(5'-Phosphoribosyl)-5-amino-4-(N-succinocarboxamide)-imidazole (R04591, EC 6.3.2.6). Catalysed by phosphoribosylaminoimidazole-succinocarboxamide synthase: ATE47_07130.
  1-(5'-Phosphoribosyl)-5-amino-4-(N-succinocarboxamide)-imidazole <=> 1-(5'-Phosphoribosyl)-5-amino-4-imidazolecarboxamide. 1-(5'-Phosphoribosyl)-5-amino-4-(N-succinocarboxamide)-imidazole <=> Fumarate + 1-(5'-Phosphoribosyl)-5-amino-4-imidazolecarboxamide (R04559, EC 4.3.2.2). Catalysed by adenylosuccinate lyase: ATE47_09235.
  1-(5'-Phosphoribosyl)-5-amino-4-imidazolecarboxamide <=> 1-(5'-Phosphoribosyl)-5-formamido-4-imidazolecarboxamide. 10-Formyltetrahydrofolate + 1-(5'-Phosphoribosyl)-5-amino-4-imidazolecarboxamide <=> Tetrahydrofolate + 1-(5'-Phosphoribosyl)-5-formamido-4-imidazolecarboxamide (R04560, EC 2.1.2.3). Catalysed by phosphoribosylaminoimidazolecarboxamide formyltransferase / IMP cyclohydrolase: ATE47_05185.
  2-Octaprenyl-6-methoxy-1,4-benzoquinone <=> 2-Octaprenyl-3-methyl-6-methoxy-1,4-benzoquinone. 2-Octaprenyl-6-methoxy-1,4-benzoquinone + S-Adenosyl-L-methionine <=> 2-Octaprenyl-3-methyl-6-methoxy-1,4-benzoquinone + S-Adenosyl-L-homocysteine (R04990). Catalysed by demethylmenaquinone methyltransferase / 2-methoxy-6-polyprenyl-1,4-benzoquinol methylase: ATE47_04895.
  D-Fructose <=> D-Fructose 6-phosphate. ATP + D-Fructose <=> ADP + D-Fructose 6-phosphate (R00760, EC 2.7.1.4). Catalysed by fructokinase: ATE47_06545.
  (S)-3-Methyl-2-oxopentanoic acid + Enzyme N6-(lipoyl)lysine <=> [Dihydrolipoyllysine-residue (2-methylpropanoyl)transferase] S-(2-methylbutanoyl)dihydrolipoyllysine + CO2 (R04225, EC 1.2.4.4). Catalysed by 2-oxoisovalerate dehydrogenase E1 component: ATE47_04350.
  Enzyme N6-(dihydrolipoyl)lysine + NAD+ <=> Enzyme N6-(lipoyl)lysine + NADH + H+ (R07618, EC 1.8.1.4). Catalysed by dihydrolipoyl dehydrogenase: ATE47_08430, ATE47_09540.

## Modules complete in this genome
  Tryptophan biosynthesis, chorismate => tryptophan (M00023)
  C10-C20 isoprenoid biosynthesis, bacteria (M00364)
  dTDP-L-Rha biosynthesis, Glc-1P => dTDP-L-Rha (M00793)
